Cardiolipin Biosynthesis CL(12:0/i-13:0/16:0/i-19:0) (SMP0193192)

Organism: Homo sapiens
Category: Metabolite Pathway / Metabolic

Description
Cardiolipin (CL) is an important component of the inner mitochondrial membrane where it constitutes about 20% of the total lipid composition. It is essential for the optimal function of numerous enzymes that are involved in mitochondrial energy metabolism (Wikipedia). Cardiolipin biosynthesis occurs mainly in the mitochondria, but there also exists an alternative synthesis route for CDP-diacylglycerol that takes place in the endoplasmic reticulum. This second route may supplement this pathway. All membrane-localized enzymes are coloured dark green in the image. First, dihydroxyacetone phosphate (or glycerone phosphate) from glycolysis is used by the cytosolic enzyme glycerol-3-phosphate dehydrogenase [NAD(+)] to synthesize sn-glycerol 3-phosphate. Second, the mitochondrial outer membrane enzyme glycerol-3-phosphate acyltransferase esterifies an acyl-group to the sn-1 position of sn-glycerol 3-phosphate to form 1-acyl-sn-glycerol 3-phosphate (lysophosphatidic acid or LPA). Third, the enzyme 1-acyl-sn-glycerol-3-phosphate acyltransferase converts LPA into phosphatidic acid (PA or 1,2-diacyl-sn-glycerol 3-phosphate) by esterifying an acyl-group to the sn-2 position of the glycerol backbone. PA is then transferred to the inner mitochondrial membrane to continue cardiolipin synthesis. Fourth, magnesium-dependent phosphatidate cytidylyltransferase catalyzes the conversion of PA into CDP-diacylglycerol. Fifth, CDP-diacylglycerol--glycerol-3-phosphate 3-phosphatidyltransferase synthesizes phosphatidylglycerophosphate (PGP). Sixth, phosphatidylglycerophosphatase and protein-tyrosine phosphatase dephosphorylates PGP to form phosphatidylglycerol (PG). Last, cardiolipin synthase catalyzes the synthesis of cardiolipin by transferring a phosphatidyl group from a second CDP-diacylglycerol to PG. It requires a divalent metal cation cofactor.

Reactions among these elements
1. Dihydroxyacetone phosphate + NADH => Glycerol 3-phosphate + NAD; catalyst: Glycerol-3-phosphate dehydrogenase [NAD(+)], cytoplasmic (GPD1)
2. Lauroyl-CoA + Glycerol 3-phosphate => Coenzyme A + LysoPA(12:0/0:0); catalyst: Glycerol-3-phosphate acyltransferase (GPAM), glycerol-3-phosphate acyltransferase

Proteins
Glycerol-3-phosphate dehydrogenase [NAD(+)], cytoplasmic (GPD1, P21695); 1-Acyl-sn-glycerol-3-phosphate acyltransferase epsilon (AGPAT5, Q9NUQ2); Phosphatidate cytidylyltransferase 2 (CDS2, O95674); CDP-diacylglycerol--glycerol-3-phosphate 3-phosphatidyltransferase, mitochondrial (PGS1, Q32NB8); Phosphatidylglycerophosphatase and protein-tyrosine phosphatase 1 (PTPMT1, Q8WUK0); Cardiolipin synthase (CRLS1, Q9UJA2); Glycerol-3-phosphate acyltransferase

Genes in the diagram
GPAM

Metabolites
CDP-DG(16:0/i-19:0); Coenzyme A; Cytidine monophosphate; Cytidine triphosphate; Dihydroxyacetone phosphate; Glycerol 3-phosphate; Hydrogen Ion; Isotridecanoyl-CoA; Lauroyl-CoA; LysoPA(12:0/0:0); NAD; NADH; PG(16:0/16:0); Phosphate; Pyrophosphate; Water

References
PMID 16678169, PMID 21173190, PMID 22409430, PMID 16460752, PMID 24549054, PMID 7772607, PMID 14702039, PMID 17974005